Glycerolipid metabolism in Saccharomyces cerevisiae S288C (part 1 of 2)
Subsystem of Model Exported from COBRA Toolbox (hongzhonglu/yeast_GEM_multi_omics_analysis), a genome-scale metabolic model of Saccharomyces cerevisiae S288C. It holds 194 reactions and 23 genes.

1. alcohol dehydrogenase (glycerol, NADP) (r_0164)
   D-glyceraldehyde + H+ + NADPH -> glycerol + NADP(+)  (cytoplasm)
   Genes: YPR1 [YDR368W] or GRE3 [YHR104W]

2. glycerol-3-phosphatase (r_0489)
   glycerol 3-phosphate + H2O -> glycerol + phosphate  (cytoplasm)
   Genes: GPP2 [YER062C] or GPP1 [YIL053W]

3. glycerol-3-phosphate acyltransferase (16:0), ER membrane (r_2308)
   2 H+ + palmitoyl-CoA + glycerol 3-phosphate -> CoA + 1-acyl-sn-glycerol 3-phosphate (16:0)  (cytoplasm)
   Genes: SCT1 [YBL011W] or GPT2 [YKR067W]
   Note: model.S(1281,1000) curated (PR #222)

4. 1-acyl-sn-glycerol-3-phosphate acyltransferase (1-16:0, 2-16:1), ER membrane (r_2332)
   palmitoleoyl-CoA(4-) + 1-acyl-sn-glycerol 3-phosphate (16:0) -> CoA + phosphatidate (1-16:0, 2-16:1)  (cytoplasm)
   Genes: ALE1 [YOR175C]

5. PA phosphatase (1-16:0, 2-16:1), ER membrane (r_2344)
   H2O + phosphatidate (1-16:0, 2-16:1) -> 2 H+ + phosphate + diglyceride (1-16:0, 2-16:1)  (cytoplasm)
   Genes: PAH1 [YMR165C]
   Note: model.S(1281,1036) curated (PR #222)

6. diacylglycerol acyltransferase (1-16:0, 2-16:1, 3-16:0), ER membrane (r_2368)
   palmitoyl-CoA + diglyceride (1-16:0, 2-16:1) -> CoA + triglyceride (1-16:0, 2-16:1, 3-16:0)  (cytoplasm)
   Genes: ARE1 [YCR048W] or ARE2 [YNR019W] or DGA1 [YOR245C]

7. diacylglycerol acyltransferase (1-16:0, 2-16:1, 3-16:1), ER membrane (r_2376)
   palmitoleoyl-CoA(4-) + diglyceride (1-16:0, 2-16:1) -> CoA + triglyceride (1-16:0, 2-16:1, 3-16:1)  (cytoplasm)
   Genes: ARE1 [YCR048W] or ARE2 [YNR019W] or DGA1 [YOR245C]

8. diacylglycerol acyltransferase (1-16:0, 2-16:1, 3-18:0), ER membrane (r_2384)
   stearoyl-CoA + diglyceride (1-16:0, 2-16:1) -> CoA + triglyceride (1-16:0, 2-16:1, 3-18:0)  (cytoplasm)
   Genes: ARE1 [YCR048W] or ARE2 [YNR019W] or DGA1 [YOR245C]

9. diacylglycerol acyltransferase (1-16:0, 2-16:1, 3-18:1), ER membrane (r_2392)
   oleoyl-CoA + diglyceride (1-16:0, 2-16:1) -> CoA + triglyceride (1-16:0, 2-16:1, 3-18:1)  (cytoplasm)
   Genes: ARE1 [YCR048W] or ARE2 [YNR019W] or DGA1 [YOR245C]

10. 1-acyl-sn-glycerol-3-phosphate acyltransferase (1-16:0, 2-18:1), ER membrane (r_2333)
   oleoyl-CoA + 1-acyl-sn-glycerol 3-phosphate (16:0) -> CoA + phosphatidate (1-16:0, 2-18:1)  (cytoplasm)
   Genes: SLC1 [YDL052C] or ALE1 [YOR175C]

11. PA phosphatase (1-16:0, 2-18:1), ER membrane (r_2345)
   H2O + phosphatidate (1-16:0, 2-18:1) -> 2 H+ + phosphate + diglyceride (1-16:0, 2-18:1)  (cytoplasm)
   Genes: PAH1 [YMR165C]
   Note: model.S(1281,1037) curated (PR #222)

12. diacylglycerol acyltransferase (1-16:0, 2-18:1, 3-16:0), ER membrane (r_2369)
   palmitoyl-CoA + diglyceride (1-16:0, 2-18:1) -> CoA + triglyceride (1-16:0, 2-18:1, 3-16:0)  (cytoplasm)
   Genes: ARE1 [YCR048W] or ARE2 [YNR019W] or DGA1 [YOR245C]

13. diacylglycerol acyltransferase (1-16:0, 2-18:1, 3-16:1), ER membrane (r_2377)
   palmitoleoyl-CoA(4-) + diglyceride (1-16:0, 2-18:1) -> CoA + triglyceride (1-16:0, 2-18:1, 3-16:1)  (cytoplasm)
   Genes: ARE1 [YCR048W] or ARE2 [YNR019W] or DGA1 [YOR245C]

14. diacylglycerol acyltransferase (1-16:0, 2-18:1, 3-18:0), ER membrane (r_2385)
   stearoyl-CoA + diglyceride (1-16:0, 2-18:1) -> CoA + triglyceride (1-16:0, 2-18:1, 3-18:0)  (cytoplasm)
   Genes: ARE1 [YCR048W] or ARE2 [YNR019W] or DGA1 [YOR245C]

15. diacylglycerol acyltransferase (1-16:0, 2-18:1, 3-18:1), ER membrane (r_2393)
   oleoyl-CoA + diglyceride (1-16:0, 2-18:1) -> CoA + triglyceride (1-16:0, 2-18:1, 3-18:1)  (cytoplasm)
   Genes: ARE1 [YCR048W] or ARE2 [YNR019W] or DGA1 [YOR245C]

16. glycerol-3-phosphate acyltransferase (16:1), ER membrane (r_2309)
   2 H+ + palmitoleoyl-CoA(4-) + glycerol 3-phosphate -> CoA + 1-acyl-sn-glycerol 3-phosphate (16:1)  (cytoplasm)
   Genes: SCT1 [YBL011W] or GPT2 [YKR067W]
   Note: model.S(1281,1001) curated (PR #222)

17. 1-acyl-sn-glycerol-3-phosphate acyltransferase (1-16:1, 2-16:1), ER membrane (r_2334)
   palmitoleoyl-CoA(4-) + 1-acyl-sn-glycerol 3-phosphate (16:1) -> CoA + phosphatidate (1-16:1, 2-16:1)  (cytoplasm)
   Genes: ALE1 [YOR175C]

18. PA phosphatase (1-16:1, 2-16:1), ER membrane (r_2346)
   H2O + phosphatidate (1-16:1, 2-16:1) -> 2 H+ + phosphate + diglyceride (1-16:1, 2-16:1)  (cytoplasm)
   Genes: PAH1 [YMR165C]
   Note: model.S(1281,1038) curated (PR #222)

19. diacylglycerol acyltransferase (1-16:1, 2-16:1, 3-16:0), ER membrane (r_2370)
   palmitoyl-CoA + diglyceride (1-16:1, 2-16:1) -> CoA + triglyceride (1-16:1, 2-16:1, 3-16:0)  (cytoplasm)
   Genes: ARE1 [YCR048W] or ARE2 [YNR019W] or DGA1 [YOR245C]

20. diacylglycerol acyltransferase (1-16:1, 2-16:1, 3-16:1), ER membrane (r_2378)
   palmitoleoyl-CoA(4-) + diglyceride (1-16:1, 2-16:1) -> CoA + triglyceride (1-16:1, 2-16:1, 3-16:1)  (cytoplasm)
   Genes: ARE1 [YCR048W] or ARE2 [YNR019W] or DGA1 [YOR245C]

21. PE (1-16:1, 2-16:1) diacylglycerol (1-16:1, 2-16:1) acyltransferase, ER membrane (r_2893)
   diglyceride (1-16:1, 2-16:1) + phosphatidylethanolamine (1-16:1, 2-16:1) <-> triglyceride (1-16:1, 2-16:1, 3-16:1) + 1-acylglycerophosphoethanolamine (16:1)  (cytoplasm)
   Genes: LRO1 [YNR008W]

22. diacylglycerol acyltransferase (1-16:1, 2-16:1, 3-18:0), ER membrane (r_2386)
   stearoyl-CoA + diglyceride (1-16:1, 2-16:1) -> CoA + triglyceride (1-16:1, 2-16:1, 3-18:0)  (cytoplasm)
   Genes: ARE1 [YCR048W] or ARE2 [YNR019W] or DGA1 [YOR245C]

23. diacylglycerol acyltransferase (1-16:1, 2-16:1, 3-18:1), ER membrane (r_2394)
   oleoyl-CoA + diglyceride (1-16:1, 2-16:1) -> CoA + triglyceride (1-16:1, 2-16:1, 3-18:1)  (cytoplasm)
   Genes: ARE1 [YCR048W] or ARE2 [YNR019W] or DGA1 [YOR245C]

24. 1-acyl-sn-glycerol-3-phosphate acyltransferase (1-16:1, 2-18:1), ER membrane (r_2335)
   oleoyl-CoA + 1-acyl-sn-glycerol 3-phosphate (16:1) -> CoA + phosphatidate (1-16:1, 2-18:1)  (cytoplasm)
   Genes: SLC1 [YDL052C] or ALE1 [YOR175C]

25. PA phosphatase (1-16:1, 2-18:1), ER membrane (r_2347)
   H2O + phosphatidate (1-16:1, 2-18:1) -> 2 H+ + phosphate + diglyceride (1-16:1, 2-18:1)  (cytoplasm)
   Genes: PAH1 [YMR165C]
   Note: model.S(1281,1039) curated (PR #222)

26. diacylglycerol acyltransferase (1-16:1, 2-18:1, 3-16:0), ER membrane (r_2371)
   palmitoyl-CoA + diglyceride (1-16:1, 2-18:1) -> CoA + triglyceride (1-16:1, 2-18:1, 3-16:0)  (cytoplasm)
   Genes: ARE1 [YCR048W] or ARE2 [YNR019W] or DGA1 [YOR245C]

27. diacylglycerol acyltransferase (1-16:1, 2-18:1, 3-16:1), ER membrane (r_2379)
   palmitoleoyl-CoA(4-) + diglyceride (1-16:1, 2-18:1) -> CoA + triglyceride (1-16:1, 2-18:1, 3-16:1)  (cytoplasm)
   Genes: ARE1 [YCR048W] or ARE2 [YNR019W] or DGA1 [YOR245C]

28. diacylglycerol acyltransferase (1-16:1, 2-18:1, 3-18:0), ER membrane (r_2387)
   stearoyl-CoA + diglyceride (1-16:1, 2-18:1) -> CoA + triglyceride (1-16:1, 2-18:1, 3-18:0)  (cytoplasm)
   Genes: ARE1 [YCR048W] or ARE2 [YNR019W] or DGA1 [YOR245C]

29. diacylglycerol acyltransferase (1-16:1, 2-18:1, 3-18:1), ER membrane (r_2395)
   oleoyl-CoA + diglyceride (1-16:1, 2-18:1) -> CoA + triglyceride (1-16:1, 2-18:1, 3-18:1)  (cytoplasm)
   Genes: ARE1 [YCR048W] or ARE2 [YNR019W] or DGA1 [YOR245C]

30. PE (1-18:1, 2-18:1) diacylglycerol (1-16:1, 2-18:1) acyltransferase, ER membrane (r_2931)
   diglyceride (1-16:1, 2-18:1) + phosphatidylethanolamine (1-18:1, 2-18:1) <-> triglyceride (1-16:1, 2-18:1, 3-18:1) + 1-acylglycerophosphoethanolamine (18:1)  (cytoplasm)
   Genes: LRO1 [YNR008W]

31. glycerol-3-phosphate acyltransferase (18:0), ER membrane (r_2310)
   2 H+ + stearoyl-CoA + glycerol 3-phosphate -> CoA + 1-acyl-sn-glycerol 3-phosphate (18:0)  (cytoplasm)
   Genes: GPT2 [YKR067W]
   Note: model.S(1281,1002) curated (PR #222)

32. 1-acyl-sn-glycerol-3-phosphate acyltransferase (1-18:0, 2-16:1), ER membrane (r_2336)
   palmitoleoyl-CoA(4-) + 1-acyl-sn-glycerol 3-phosphate (18:0) -> CoA + phosphatidate (1-18:0, 2-16:1)  (cytoplasm)
   Genes: ALE1 [YOR175C]

33. PA phosphatase (1-18:0, 2-16:1), ER membrane (r_2348)
   H2O + phosphatidate (1-18:0, 2-16:1) -> 2 H+ + phosphate + diglyceride (1-18:0, 2-16:1)  (cytoplasm)
   Genes: PAH1 [YMR165C]
   Note: model.S(1281,1040) curated (PR #222)

34. diacylglycerol acyltransferase (1-18:0, 2-16:1, 3-16:0), ER membrane (r_2372)
   palmitoyl-CoA + diglyceride (1-18:0, 2-16:1) -> CoA + triglyceride (1-18:0, 2-16:1, 3-16:0)  (cytoplasm)
   Genes: ARE1 [YCR048W] or ARE2 [YNR019W] or DGA1 [YOR245C]

35. diacylglycerol acyltransferase (1-18:0, 2-16:1, 3-16:1), ER membrane (r_2380)
   palmitoleoyl-CoA(4-) + diglyceride (1-18:0, 2-16:1) -> CoA + triglyceride (1-18:0, 2-16:1, 3-16:1)  (cytoplasm)
   Genes: ARE1 [YCR048W] or ARE2 [YNR019W] or DGA1 [YOR245C]

36. PE (1-16:0, 2-16:1) diacylglycerol (1-18:0, 2-16:1) acyltransferase, ER membrane (r_2900)
   diglyceride (1-18:0, 2-16:1) + phosphatidylethanolamine (1-16:0, 2-16:1) <-> triglyceride (1-18:0, 2-16:1, 3-16:1) + 1-acylglycerophosphoethanolamine (16:0)  (cytoplasm)
   Genes: LRO1 [YNR008W]

37. diacylglycerol acyltransferase (1-18:0, 2-16:1, 3-18:0), ER membrane (r_2388)
   stearoyl-CoA + diglyceride (1-18:0, 2-16:1) -> CoA + triglyceride (1-18:0, 2-16:1, 3-18:0)  (cytoplasm)
   Genes: ARE1 [YCR048W] or ARE2 [YNR019W] or DGA1 [YOR245C]

38. diacylglycerol acyltransferase (1-18:0, 2-16:1, 3-18:1), ER membrane (r_2396)
   oleoyl-CoA + diglyceride (1-18:0, 2-16:1) -> CoA + triglyceride (1-18:0, 2-16:1, 3-18:1)  (cytoplasm)
   Genes: ARE1 [YCR048W] or ARE2 [YNR019W] or DGA1 [YOR245C]

39. PC (1-16:0, 2-18:1) diacylglycerol (1-18:0, 2-16:1) acyltransferase, ER membrane (r_2968)
   diglyceride (1-18:0, 2-16:1) + phosphatidylcholine (1-16:0, 2-18:1) <-> triglyceride (1-18:0, 2-16:1, 3-18:1) + 1-acylglycerophosphocholine (16:0)  (cytoplasm)
   Genes: LRO1 [YNR008W]

40. 1-acyl-sn-glycerol-3-phosphate acyltransferase (1-18:0, 2-18:1), ER membrane (r_2337)
   oleoyl-CoA + 1-acyl-sn-glycerol 3-phosphate (18:0) -> CoA + phosphatidate (1-18:0, 2-18:1)  (cytoplasm)
   Genes: SLC1 [YDL052C] or ALE1 [YOR175C]

41. PA phosphatase (1-18:0, 2-18:1), ER membrane (r_2349)
   H2O + phosphatidate (1-18:0, 2-18:1) -> 2 H+ + phosphate + diglyceride (1-18:0, 2-18:1)  (cytoplasm)
   Genes: PAH1 [YMR165C]
   Note: model.S(1281,1041) curated (PR #222)

42. diacylglycerol acyltransferase (1-18:0, 2-18:1, 3-16:0), ER membrane (r_2373)
   palmitoyl-CoA + diglyceride (1-18:0, 2-18:1) -> CoA + triglyceride (1-18:0, 2-18:1, 3-16:0)  (cytoplasm)
   Genes: ARE1 [YCR048W] or ARE2 [YNR019W] or DGA1 [YOR245C]

43. diacylglycerol acyltransferase (1-18:0, 2-18:1, 3-16:1), ER membrane (r_2381)
   palmitoleoyl-CoA(4-) + diglyceride (1-18:0, 2-18:1) -> CoA + triglyceride (1-18:0, 2-18:1, 3-16:1)  (cytoplasm)
   Genes: ARE1 [YCR048W] or ARE2 [YNR019W] or DGA1 [YOR245C]

44. diacylglycerol acyltransferase (1-18:0, 2-18:1, 3-18:0), ER membrane (r_2389)
   stearoyl-CoA + diglyceride (1-18:0, 2-18:1) -> CoA + triglyceride (1-18:0, 2-18:1, 3-18:0)  (cytoplasm)
   Genes: ARE1 [YCR048W] or ARE2 [YNR019W] or DGA1 [YOR245C]

45. diacylglycerol acyltransferase (1-18:0, 2-18:1, 3-18:1), ER membrane (r_2397)
   oleoyl-CoA + diglyceride (1-18:0, 2-18:1) -> CoA + triglyceride (1-18:0, 2-18:1, 3-18:1)  (cytoplasm)
   Genes: ARE1 [YCR048W] or ARE2 [YNR019W] or DGA1 [YOR245C]

46. glycerol-3-phosphate acyltransferase (18:1), ER membrane (r_2311)
   2 H+ + oleoyl-CoA + glycerol 3-phosphate -> CoA + 1-acyl-sn-glycerol 3-phosphate (18:1)  (cytoplasm)
   Genes: GPT2 [YKR067W]
   Note: model.S(1281,1003) curated (PR #222)

47. 1-acyl-sn-glycerol-3-phosphate acyltransferase (1-18:1, 2-18:1), ER membrane (r_2339)
   oleoyl-CoA + 1-acyl-sn-glycerol 3-phosphate (18:1) -> CoA + phosphatidate (1-18:1, 2-18:1)  (cytoplasm)
   Genes: SLC1 [YDL052C] or ALE1 [YOR175C]

48. PA phosphatase (1-18:1, 2-18:1), ER membrane (r_2351)
   H2O + phosphatidate (1-18:1, 2-18:1) -> 2 H+ + phosphate + diglyceride (1-18:1, 2-18:1)  (cytoplasm)
   Genes: PAH1 [YMR165C]
   Note: model.S(1281,1043) curated (PR #222)

49. diacylglycerol acyltransferase (1-18:1, 2-18:1, 3-16:0), ER membrane (r_2375)
   palmitoyl-CoA + diglyceride (1-18:1, 2-18:1) -> CoA + triglyceride (1-18:1, 2-18:1, 3-16:0)  (cytoplasm)
   Genes: ARE1 [YCR048W] or ARE2 [YNR019W] or DGA1 [YOR245C]

50. diacylglycerol acyltransferase (1-18:1, 2-18:1, 3-16:1), ER membrane (r_2383)
   palmitoleoyl-CoA(4-) + diglyceride (1-18:1, 2-18:1) -> CoA + triglyceride (1-18:1, 2-18:1, 3-16:1)  (cytoplasm)
   Genes: ARE1 [YCR048W] or ARE2 [YNR019W] or DGA1 [YOR245C]

51. diacylglycerol acyltransferase (1-18:1, 2-18:1, 3-18:0), ER membrane (r_2391)
   stearoyl-CoA + diglyceride (1-18:1, 2-18:1) -> CoA + triglyceride (1-18:1, 2-18:1, 3-18:0)  (cytoplasm)
   Genes: ARE1 [YCR048W] or ARE2 [YNR019W] or DGA1 [YOR245C]

52. diacylglycerol acyltransferase (1-18:1, 2-18:1, 3-18:1), ER membrane (r_2399)
   oleoyl-CoA + diglyceride (1-18:1, 2-18:1) -> CoA + triglyceride (1-18:1, 2-18:1, 3-18:1)  (cytoplasm)
   Genes: ARE1 [YCR048W] or ARE2 [YNR019W] or DGA1 [YOR245C]

53. dihydroxyacetone phosphate acyltransferase (16:0), ER membrane (r_2312)
   2 H+ + palmitoyl-CoA + dihydroxyacetone phosphate -> CoA + acylglycerone phosphate (16:0)  (cytoplasm)
   Genes: SCT1 [YBL011W] or GPT2 [YKR067W]
   Note: model.S(1281,1004) curated (PR #222)

54. dihydroxyacetone phosphate acyltransferase (16:1), ER membrane (r_2313)
   2 H+ + palmitoleoyl-CoA(4-) + dihydroxyacetone phosphate -> CoA + acylglycerone phosphate (16:1)  (cytoplasm)
   Genes: SCT1 [YBL011W] or GPT2 [YKR067W]
   Note: model.S(1281,1005) curated (PR #222)

55. dihydroxyacetone phosphate acyltransferase (18:0), ER membrane (r_2314)
   2 H+ + stearoyl-CoA + dihydroxyacetone phosphate -> CoA + acylglycerone phosphate (18:0)  (cytoplasm)
   Genes: GPT2 [YKR067W]
   Note: model.S(1281,1006) curated (PR #222)

56. dihydroxyacetone phosphate acyltransferase (18:1), ER membrane (r_2315)
   2 H+ + oleoyl-CoA + dihydroxyacetone phosphate -> CoA + acylglycerone phosphate (18:1)  (cytoplasm)
   Genes: GPT2 [YKR067W]
   Note: model.S(1281,1007) curated (PR #222)

57. glycerol-3-phosphate acyltransferase (16:0), lipid particle (r_2316)
   glycerol 3-phosphate + 2 H+ + palmitoyl-CoA -> CoA + 1-acyl-sn-glycerol 3-phosphate (16:0)  (cytoplasm)
   Genes: GPT2 [YKR067W]
   Note: model.S(1281,1008) curated (PR #222)

58. 1-acyl-sn-glycerol-3-phosphate acyltransferase (1-16:0, 2-18:1), lipid particle (r_2340)
   oleoyl-CoA + 1-acyl-sn-glycerol 3-phosphate (16:0) -> CoA + phosphatidate (1-16:0, 2-18:1)  (cytoplasm)
   Genes: SLC1 [YDL052C] or TGL4 [YKR089C] or TGL5 [YOR081C]

59. glycerol-3-phosphate acyltransferase (16:1), lipid particle (r_2317)
   glycerol 3-phosphate + 2 H+ + palmitoleoyl-CoA(4-) -> CoA + 1-acyl-sn-glycerol 3-phosphate (16:1)  (cytoplasm)
   Genes: GPT2 [YKR067W]
   Note: model.S(1281,1009) curated (PR #222)

60. 1-acyl-sn-glycerol-3-phosphate acyltransferase (1-16:1, 2-18:1), lipid particle (r_2341)
   oleoyl-CoA + 1-acyl-sn-glycerol 3-phosphate (16:1) -> CoA + phosphatidate (1-16:1, 2-18:1)  (cytoplasm)
   Genes: SLC1 [YDL052C] or TGL4 [YKR089C] or TGL5 [YOR081C]

61. glycerol-3-phosphate acyltransferase (18:0), lipid particle (r_2318)
   glycerol 3-phosphate + 2 H+ + stearoyl-CoA -> CoA + 1-acyl-sn-glycerol 3-phosphate (18:0)  (cytoplasm)
   Genes: GPT2 [YKR067W]
   Note: model.S(1281,1010) curated (PR #222)

62. 1-acyl-sn-glycerol-3-phosphate acyltransferase (1-18:0, 2-18:1), lipid particle (r_2342)
   oleoyl-CoA + 1-acyl-sn-glycerol 3-phosphate (18:0) -> CoA + phosphatidate (1-18:0, 2-18:1)  (cytoplasm)
   Genes: SLC1 [YDL052C] or TGL4 [YKR089C] or TGL5 [YOR081C]

63. glycerol-3-phosphate acyltransferase (18:1), lipid particle (r_2319)
   glycerol 3-phosphate + 2 H+ + oleoyl-CoA -> CoA + 1-acyl-sn-glycerol 3-phosphate (18:1)  (cytoplasm)
   Genes: GPT2 [YKR067W]
   Note: model.S(1281,1011) curated (PR #222)

64. 1-acyl-sn-glycerol-3-phosphate acyltransferase (1-18:1, 2-18:1), lipid particle (r_2343)
   oleoyl-CoA + 1-acyl-sn-glycerol 3-phosphate (18:1) -> CoA + phosphatidate (1-18:1, 2-18:1)  (cytoplasm)
   Genes: SLC1 [YDL052C] or TGL4 [YKR089C] or TGL5 [YOR081C]

65. dihydroxyacetone phosphate acyltransferase (16:0), lipid particle (r_2320)
   dihydroxyacetone phosphate + 2 H+ + palmitoyl-CoA -> CoA + acylglycerone phosphate (16:0)  (cytoplasm)
   Genes: GPT2 [YKR067W]
   Note: model.S(605,1012) curated (PR #222)

66. dihydroxyacetone phosphate acyltransferase (16:1), lipid particle (r_2321)
   dihydroxyacetone phosphate + 2 H+ + palmitoleoyl-CoA(4-) -> CoA + acylglycerone phosphate (16:1)  (cytoplasm)
   Genes: GPT2 [YKR067W]
   Note: model.S(605,1013) curated (PR #222)

67. dihydroxyacetone phosphate acyltransferase (18:0), lipid particle (r_2322)
   dihydroxyacetone phosphate + 2 H+ + stearoyl-CoA -> CoA + acylglycerone phosphate (18:0)  (cytoplasm)
   Genes: GPT2 [YKR067W]
   Note: model.S(605,1014) curated (PR #222)

68. dihydroxyacetone phosphate acyltransferase (18:1), lipid particle (r_2323)
   dihydroxyacetone phosphate + 2 H+ + oleoyl-CoA -> CoA + acylglycerone phosphate (18:1)  (cytoplasm)
   Genes: GPT2 [YKR067W]
   Note: model.S(605,1015) curated (PR #222)

69. PA phosphatase (1-18:1, 2-16:1), ER membrane (r_2350)
   H2O + phosphatidate (1-18:1, 2-16:1) -> 2 H+ + phosphate + diglyceride (1-18:1, 2-16:1)  (cytoplasm)
   Genes: PAH1 [YMR165C]
   Note: model.S(1281,1042) curated (PR #222)

70. diacylglycerol acyltransferase (1-18:1, 2-16:1, 3-16:0), ER membrane (r_2374)
   palmitoyl-CoA + diglyceride (1-18:1, 2-16:1) -> CoA + triglyceride (1-18:1, 2-16:1, 3-16:0)  (cytoplasm)
   Genes: ARE1 [YCR048W] or ARE2 [YNR019W] or DGA1 [YOR245C]

71. diacylglycerol acyltransferase (1-18:1, 2-16:1, 3-16:1), ER membrane (r_2382)
   palmitoleoyl-CoA(4-) + diglyceride (1-18:1, 2-16:1) -> CoA + triglyceride (1-18:1, 2-16:1, 3-16:1)  (cytoplasm)
   Genes: ARE1 [YCR048W] or ARE2 [YNR019W] or DGA1 [YOR245C]

72. PC (1-16:1, 2-16:1) diacylglycerol (1-18:1, 2-16:1) acyltransferase, ER membrane (r_2973)
   diglyceride (1-18:1, 2-16:1) + phosphatidylcholine (1-16:1, 2-16:1) <-> triglyceride (1-18:1, 2-16:1, 3-16:1) + 1-acylglycerophosphocholine (16:1)  (cytoplasm)
   Genes: LRO1 [YNR008W]

73. diacylglycerol acyltransferase (1-18:1, 2-16:1, 3-18:0), ER membrane (r_2390)
   stearoyl-CoA + diglyceride (1-18:1, 2-16:1) -> CoA + triglyceride (1-18:1, 2-16:1, 3-18:0)  (cytoplasm)
   Genes: ARE1 [YCR048W] or ARE2 [YNR019W] or DGA1 [YOR245C]

74. diacylglycerol acyltransferase (1-18:1, 2-16:1, 3-18:1), ER membrane (r_2398)
   oleoyl-CoA + diglyceride (1-18:1, 2-16:1) -> CoA + triglyceride (1-18:1, 2-16:1, 3-18:1)  (cytoplasm)
   Genes: ARE1 [YCR048W] or ARE2 [YNR019W] or DGA1 [YOR245C]

75. lysoPA phosphatase (16:0), vacuolar membrane (r_3244)
   H2O + 1-acyl-sn-glycerol 3-phosphate (16:0) -> phosphate + 2 H+ + 1-monoglyceride (16:0)  (cytoplasm)
   Genes: DPP1 [YDR284C]
   Note: model.S(1658,1918) curated (PR #222)

76. lysoPA phosphatase (16:1), vacuolar membrane (r_3245)
   H2O + 1-acyl-sn-glycerol 3-phosphate (16:1) -> phosphate + 2 H+ + 1-monoglyceride (16:1)  (cytoplasm)
   Genes: DPP1 [YDR284C]
   Note: model.S(1658,1919) curated (PR #222)

77. lysoPA phosphatase (18:0), vacuolar membrane (r_3246)
   H2O + 1-acyl-sn-glycerol 3-phosphate (18:0) -> phosphate + 2 H+ + 1-monoglyceride (18:0)  (cytoplasm)
   Genes: DPP1 [YDR284C]
   Note: model.S(1658,1920) curated (PR #222)

78. lysoPA phosphatase (18:1), vacuolar membrane (r_3247)
   H2O + 1-acyl-sn-glycerol 3-phosphate (18:1) -> phosphate + 2 H+ + 1-monoglyceride (18:1)  (cytoplasm)
   Genes: DPP1 [YDR284C]
   Note: model.S(1658,1921) curated (PR #222)

79. lysoPE (1-16:0) oleoyl-CoA acyltransferase, lipid particle (r_3312)
   oleoyl-CoA + 1-acylglycerophosphoethanolamine (16:0) -> CoA + phosphatidylethanolamine (1-16:0, 2-18:1)  (cytoplasm)
   Genes: TGL3 [YMR313C]

80. lysoPE (1-16:1) oleoyl-CoA acyltransferase, lipid particle (r_3313)
   oleoyl-CoA + 1-acylglycerophosphoethanolamine (16:1) -> CoA + phosphatidylethanolamine (1-16:1, 2-18:1)  (cytoplasm)
   Genes: TGL3 [YMR313C]

81. lysoPE (1-18:0) oleoyl-CoA acyltransferase, lipid particle (r_3314)
   oleoyl-CoA + 1-acylglycerophosphoethanolamine (18:0) -> CoA + phosphatidylethanolamine (1-18:0, 2-18:1)  (cytoplasm)
   Genes: TGL3 [YMR313C]

82. lysoPE (1-18:1) oleoyl-CoA acyltransferase, lipid particle (r_3315)
   oleoyl-CoA + 1-acylglycerophosphoethanolamine (18:1) -> CoA + phosphatidylethanolamine (1-18:1, 2-18:1)  (cytoplasm)
   Genes: TGL3 [YMR313C]

83. PA kinase (1-16:0, 2-16:1), Golgi membrane (r_3332)
   phosphatidate (1-16:0, 2-16:1) + H+ + ATP <-> ADP + 1,2-diacylglycerol 3-diphosphate (1-16:0, 2-16:1)  (cytoplasm)
   Note: model.S(1640,2934) curated (PR #222)

84. PA kinase (1-16:1, 2-16:1), Golgi membrane (r_3333)
   phosphatidate (1-16:1, 2-16:1) + H+ + ATP <-> ADP + 1,2-diacylglycerol 3-diphosphate (1-16:1, 2-16:1)  (cytoplasm)
   Note: model.S(1640,2935) curated (PR #222)

85. PA kinase (1-18:0, 2-16:1), Golgi membrane (r_3334)
   phosphatidate (1-18:0, 2-16:1) + H+ + ATP <-> ADP + 1,2-diacylglycerol 3-diphosphate (1-18:0, 2-16:1)  (cytoplasm)
   Note: model.S(1640,2936) curated (PR #222)

86. PA kinase (1-18:1, 2-16:1), Golgi membrane (r_3335)
   phosphatidate (1-18:1, 2-16:1) + H+ + ATP <-> ADP + 1,2-diacylglycerol 3-diphosphate (1-18:1, 2-16:1)  (cytoplasm)
   Note: model.S(1640,2937) curated (PR #222)

87. PA kinase (1-16:0, 2-18:1), Golgi membrane (r_3336)
   phosphatidate (1-16:0, 2-18:1) + H+ + ATP <-> ADP + 1,2-diacylglycerol 3-diphosphate (1-16:0, 2-18:1)  (cytoplasm)
   Note: model.S(1640,2938) curated (PR #222)

88. PA kinase (1-16:1, 2-18:1), Golgi membrane (r_3337)
   phosphatidate (1-16:1, 2-18:1) + H+ + ATP <-> ADP + 1,2-diacylglycerol 3-diphosphate (1-16:1, 2-18:1)  (cytoplasm)
   Note: model.S(1640,2939) curated (PR #222)

89. PA kinase (1-18:0, 2-18:1), Golgi membrane (r_3338)
   phosphatidate (1-18:0, 2-18:1) + H+ + ATP <-> ADP + 1,2-diacylglycerol 3-diphosphate (1-18:0, 2-18:1)  (cytoplasm)
   Note: model.S(1640,2940) curated (PR #222)

90. PA kinase (1-18:1, 2-18:1), Golgi membrane (r_3339)
   phosphatidate (1-18:1, 2-18:1) + H+ + ATP <-> ADP + 1,2-diacylglycerol 3-diphosphate (1-18:1, 2-18:1)  (cytoplasm)
   Note: model.S(1640,2941) curated (PR #222)

91. acyl-CoA:sn-glycerol-3-phosphate 1-O-acyltransferase (r_4277)
   Acyl-CoA + 1-acyl-sn-glycerol 3-phosphate <-> CoA + 1,2-diacyl-sn-glycerol 3-phosphate  (cytoplasm)
   Genes: ICT1 [YLR099C] or LOA1 [YPR139C]
   Note: added after new annotation (PR #142)

92. D-Glyceraldehyde:NAD+ oxidoreductase (r_4291)
   D-glyceraldehyde + H2O + NAD <-> 2 H+ + NADH + D-Glycerate  (cytoplasm)
   Genes: HFD1 [YMR110C]
   Note: added after new annotation (PR #142)

93. Glycerol-2-phosphate phosphohydrolase (r_4342)
   H2O + glycerol 2-phosphate(2-) -> glycerol + phosphate  (cytoplasm)

94. glycerol-1-phosphate phosphohydrolase (r_4435)
   H2O + glycerol 1-phosphate -> glycerol + phosphate  (cytoplasm)
   Genes: GPP1 [YIL053W] or GPP2 [YER062C]
   Note: added after the Biolog update (PR #149); glycerol 1-phosphate_P Source

95. PA phosphatase (1-16:0, 2-16:1), vacuolar membrane (r_2352)
   phosphatidate (1-16:0, 2-16:1) + H2O -> phosphate + diglyceride (1-16:0, 2-16:1) + 2 H+  (cytoplasm)
   Genes: DPP1 [YDR284C]
   Note: model.S(1658,1044) curated (PR #222)